C5-Branched dibasic acid metabolism - Escherichia coli ATCC 8739
KEGG pathway ecl00660
Organism: Escherichia coli ATCC 8739 (Prokaryotes > Bacteria > Enterobacteria > Escherichia)
Projected from a reference pathway through KEGG orthologs, so not all of it need apply to this organism.
Class: Metabolism > Carbohydrate metabolism

## Isoleucine biosynthesis, pyruvate => 2-oxobutanoate (module M00535, partly present)
1. Pyruvate => (R)-2-Methylmalate. Reaction R07399. No gene is listed for this step.
2. (R)-2-Methylmalate <=> 2-Methylmaleate. (R)-2-Methylmalate <=> 2-Methylmaleate + H2O (R03896, EC 4.2.1.35). Catalysed by 3-isopropylmalate/(R)-2-methylmalate dehydratase large subunit: EcolC_3585; 3-isopropylmalate/(R)-2-methylmalate dehydratase small subunit: EcolC_3586.
3. 2-Methylmaleate <=> D-erythro-3-Methylmalate. 2-Methylmaleate + H2O <=> D-erythro-3-Methylmalate (R03898, EC 4.2.1.35). Catalysed by 3-isopropylmalate/(R)-2-methylmalate dehydratase large subunit: EcolC_3585; 3-isopropylmalate/(R)-2-methylmalate dehydratase small subunit: EcolC_3586.
4. D-erythro-3-Methylmalate <=> 2-Oxobutanoate. 2-Oxobutanoate + CO2 + NADH + H+ <=> D-erythro-3-Methylmalate + NAD+ (R00994, EC 1.1.1.85). Catalysed by 3-isopropylmalate dehydrogenase: EcolC_3584.

## Further reactions
- Pyruvate => (S)-2-Acetolactate. (S)-2-Acetolactate + CO2 <=> 2 Pyruvate (R00226, EC 2.2.1.6). Catalysed by acetolactate synthase I/II/III large subunit: EcolC_0028, EcolC_3580, EcolC_4234; acetolactate synthase I/III small subunit: EcolC_0029, EcolC_3579; acetolactate synthase II small subunit: EcolC_4233.
- Itaconate <=> Itaconyl-CoA. ATP + Itaconate + CoA <=> ADP + Orthophosphate + Itaconyl-CoA (R02404, EC 6.2.1.5). Catalysed by succinyl-CoA synthetase alpha subunit: EcolC_2927; succinyl-CoA synthetase beta subunit: EcolC_2928.
